Porphyrin and chlorophyll metabolism in Gardnerella vaginalis
Subsystem of 2702.153 (emmamglass/bacterialvaginosis_interactions), a genome-scale metabolic model of Gardnerella vaginalis. It holds 8 reactions and 9 genes.
The model file names no subsystems; reactions are grouped by the subsystem or pathway that their identifiers have in BiGG, VMH, KEGG or MetaCyc, so a group may be only a fragment of its pathway.
Gene identifiers with a prefix, such as clg:Calag_1153, appear to be sequence matches in KEGG and can belong to other species.

reaction | equation | compartment | EC | gene rule | PMID
Uroporphyrinogen Methyltransferase | UroporphyrinogenIII + 2 S-Adenosyl-L-methionine ⇌ Precorrin 2 + 2 S-Adenosyl-homocysteine + H+ | cytosol | 2.1.1.107 | clg:Calag_1153 | -
S-Adenosyl-L-Methionine:Cobalt-Precorrin-5B (C1)-Methyltransferase | Cobalt-precorrin 5B + S-Adenosyl-L-methionine ⇌ Cobalt-precorrin 6 + S-Adenosyl-homocysteine + H+ | cytosol | 2.1.1.195 | pth:PTH_0951 or fpra:CG447_11805 | -
adenosylcobyric acid synthase (glutamine-hydrolysing) | Adenosyl cobyrinate diamide + 4 H2O + 4 ATP + 4 L-Glutamine ⇌ Adenosylcobyric acid + 4 ADP + 4 Phosphate + 4 L-Glutamate + 4 H+ | cytosol | 6.3.5.10 | dho:Dia5BBH33_09520 | -
Anaerobic Cobalt Chelatase | Co2+ + Sirohydrochlorin ⇌ Cobalt-precorrin 2 + 2 H+ | cytosol | 4.99.1.3 | kal:KALB_1452 | -
Coproporphyrinogen-Iii:S-Adenosyl-L-Methionine Oxidoreductase(Decarboxylating) | CoproporphyrinogenIII + 2 S-Adenosyl-L-methionine ⇌ ProtoporphyrinogenIX + 2 5'-Deoxyadenosine + 2 CO2 + 2 L-Methionine | cytosol | 1.3.98.3, 1.3.99.22 | dfo:Dform_00671 | -
Protoporphyrinogen Oxidase | 3 O2 + ProtoporphyrinogenIX ⇌ 3 H2O2 + Protoporphyrin | cytosol | 1.3.3.4 | - | -
Magnesium-protoporphyrin IX chelatase | Mg + Protoporphyrin + H2O + ATP ⇌ Mg-protoporphyrin IX + ADP + Phosphate + 3 H+ | cytosol | 6.6.1.1 | cij:WG74_05010 or mka:MK0192 | -
(S)-4-Amino-5-oxopentanoate 4,5-aminomutase | L-Glutamate1-semialdehyde ⇌ 5-Aminolevulinate | cytosol | 5.4.3.8 | ckp:ckrop_1905 | -

Genes: clg:Calag_1153, pth:PTH_0951, fpra:CG447_11805, dho:Dia5BBH33_09520, kal:KALB_1452, cij:WG74_05010, mka:MK0192, dfo:Dform_00671, ckp:ckrop_1905